Thiamine metabolism in Chondromyces crocatus
Subsystem of KBase model GCF_001189295.1, a genome-scale metabolic model of Chondromyces crocatus. It holds 7 reactions and 5 genes.
The model file names no subsystems; reactions are grouped by the subsystem or pathway that their identifiers have in BiGG, VMH, KEGG or MetaCyc, so a group may be only a fragment of its pathway.

reaction | equation | compartment | EC | gene rule | PMID
rxn02484_c0: ATP:4-amino-5-hydroxymethyl-2-methylpyrimidine 5-phosphotransferase | ATP + Toxopyrimidine ⇌ ADP + H+ + 4-Amino-5-phosphomethyl-2-methylpyrimidine | cytosol | 2.7.1.49 | CMC5_RS37880 | -
rxn03108_c0: ATP:4-amino-2-methyl-5-phosphomethylpyrimidine phosphotransferase | ATP + H+ + 4-Amino-5-phosphomethyl-2-methylpyrimidine ⇌ ADP + 4-Amino-2-methyl-5-diphosphomethylpyrimidine | cytosol | 2.7.4.7 | CMC5_RS37880 | -
rxn02305_c0: 2-methyl-4-amino-5-hydroxymethylpyrimidine-diphosphate:4-methyl-5-(2-phosphoethyl)-thiazole 2-methyl-4-aminopyridine-5-methenyltransferase | 4-Methyl-5--2-phosphoethyl-thiazole + 4-Amino-2-methyl-5-diphosphomethylpyrimidine ⇌ PPi + Thiamine phosphate | cytosol | 2.5.1.3 | CMC5_RS16865 | -
rxn00438_c0: ATP:thiamin-phosphate phosphotransferase | ATP + H+ + Thiamine phosphate ⇌ ADP + TPP | cytosol | 2.7.4.16 | CMC5_RS07380 | -
rxn07295_c0: glycine oxidase | Glycine → 3 H+ + Iminoglycine | cytosol | 1.4.3.19 | CMC5_RS01535 | -
rxn03075_c0: ATP:4-methyl-5-(2-hydroxyethyl)-thiazole 2-phosphotransferase | ATP + 4-Methyl-5--2-hydroxyethyl-thiazole ⇌ ADP + H+ + 4-Methyl-5--2-phosphoethyl-thiazole | cytosol | 2.7.1.50 | CMC5_RS07825 | -
rxn03909_c0: 1-Deoxy-D-xylulose-5-phosphate pyruvate-lyase (carboxylating) | Pyruvate + H+ + Glyceraldehyde3-phosphate → CO2 + 1-deoxy-D-xylulose5-phosphate | cytosol | 2.2.1.7 | - | -

Genes: CMC5_RS16865, CMC5_RS37880, CMC5_RS01535, CMC5_RS07825, CMC5_RS07380